Fluorobenzoate degradation in Escherichia coli O127:H6 (strain E2348/69 / EPEC)
Subsystem of Path2Models BMID000000140531, a genome-scale metabolic model of Escherichia coli O127:H6 (strain E2348/69 / EPEC). It holds 2 reactions and 2 genes.
The model assigns no subsystems; reactions are grouped by the KEGG pathway of their KEGG reaction, so a group may be only a fragment of its pathway. Arrows are two-way because the pipeline did not curate directions.

reaction | equation | compartment | EC | gene rule | PMID
MNXR60665_i: 4-fluoromuconolactone lactonohydrolase | H2O + 4-Fluoromuconolactone <-> 2 H(+) + maleylacetate + fluoride | intracellular | 3.1.1.45 | E2348C_3286 or E2348C_4144 | -
MNXR60664_i: 5-fluoromuconolactone lactonohydrolase | H2O + 5-Fluoromuconolactone <-> 2 H(+) + maleylacetate + fluoride | intracellular | 3.1.1.45 | E2348C_3286 or E2348C_4144 | -

Genes: E2348C_3286, E2348C_4144